# Phospholipid Biosynthesis CL(10:0/18:1(9Z)/10:0/18:1(9Z)) (SMP0646977)

Organism: Escherichia coli (strain B / BL21-DE3)
Category: Metabolite Pathway / Metabolic
Propagated by homology from SMP0001771

## Description
Phospholipids are membrane components in E. coli. The major phospholipids of E. coli are phosphatidylethanolamine, phosphatidylglycerol, and cardiolipin. All phospholipids contain sn-glycerol-3-phosphate esterified with fatty acids at the sn-1 and sn-2 positions. The reaction starts from a glycerone phosphate (dihydroxyacetone phosphate) produced in glycolysis. The glycerone phosphate is transformed into an sn-glycerol 3-phosphate (glycerol 3 phosphate) by NADPH-driven glycerol-3-phosphate dehydrogenase. sn-Glycerol 3-phosphate is transformed to a 1-acyl-sn-glycerol 3-phosphate (lysophosphatidic acid). This can be achieved by an sn-glycerol-3-phosphate acyltransferase that interacts either with a long-chain acyl-CoA or with an acyl-[acp]. The 1-acyl-sn-glycerol 3-phosphate is transformed into a 1,2-diacyl-sn-glycerol 3-phosphate (phosphatidic acid) through a 1-acylglycerol-3-phosphate O-acyltransferase. This compound is then converted into a CPD-diacylglycerol through a CTP phosphatidate cytididyltransferase. CPD-diacylglycerol can be transformed either into an L-1-phosphatidylserine or an L-1-phosphatidylglycerol-phosphate through a phosphatidylserine synthase or a phosphatidylglycerophosphate synthase, respectively. The L-1-phosphatidylserine transforms into L-1-phosphatidylethanolamine through a phosphatidylserine decarboxylase. On the other hand, L-1-phosphatidylglycerol-phosphate gets transformed into an L-1-phosphatidyl-glycerol through a phosphatidylglycerophosphatase. These 2 products combine to produce a cardiolipin and an ethanolamine. The L-1 phosphatidyl-glycerol can also interact with cardiolipin synthase resulting in a glycerol and a cardiolipin.